One subsystem of Lactobacillus johnsonii strain BS15 (Tjmoutinho/Lactobacillus), a genome-scale metabolic model of Lactobacillus johnsonii: 6 reactions and 4 genes.
The model file names no subsystems; reactions are grouped by the subsystem or pathway that their identifiers have in BiGG, VMH, KEGG or MetaCyc, so a group may be only a fragment of its pathway.

1. L-glutamate 5-semialdehyde dehydratase (spontaneous)
   L-Glutamate5-semialdehyde => H2O + H+ + 1-Pyrroline-5-carboxylate  (cytosol)

2. gamma-glutamyl-gamma aminobutyric acid dehydrogenase, EC 1.2.1.-
   H2O + NADP + gamma-glutamyl-gamma-butyraldehyde => NADPH + 2 H+ + gamma-Glutamyl-GABA  (cytosol)
   Genes: 33959_._180_._peg_._413

3. N2-Acetyl-L-ornithine amidohydrolase, EC 3.5.1.14, 3.5.1.16
   H2O + N-Acetylornithine <=> Acetate + Ornithine  (cytosol)
   Genes: 33959_._180_._peg_._1899

4. L-ornithine carboxy-lyase (putrescine-forming), EC 4.1.1.17
   Ornithine + H+ => CO2 + Putrescine  (cytosol)
   Genes: 33959_._180_._peg_._1268 or 33959_._180_._peg_._420

5. 4-aminobutanal:NAD+ 1-oxidoreductase, EC 1.2.1.-, 1.2.1.19, 1.2.1.3
   H2O + NAD + 4-Aminobutanal => NADH + 2 H+ + GABA  (cytosol)
   Genes: 33959_._180_._peg_._413

6. rxn05126, EC 1.2.1.-
   H2O + NAD + gamma-glutamyl-gamma-butyraldehyde => NADH + 2 H+ + gamma-Glutamyl-GABA  (cytosol)
   Genes: 33959_._180_._peg_._413

Genes: 33959_._180_._peg_._1268, 33959_._180_._peg_._420, 33959_._180_._peg_._413, 33959_._180_._peg_._1899

Subsystem: Arginine and proline metabolism